Phenylpropanoid biosynthesis in Pseudomonas stutzeri (strain ATCC 17588 / DSM 5190 / CCUG 11256 / JCM 5965 / LMG 11199 / NCIMB 11358 / Stanier 221)
Subsystem of Path2Models BMID000000140218, a genome-scale metabolic model of Pseudomonas stutzeri (strain ATCC 17588 / DSM 5190 / CCUG 11256 / JCM 5965 / LMG 11199 / NCIMB 11358 / Stanier 221). It holds 4 reactions and 2 genes.
The model assigns no subsystems; reactions are grouped by the KEGG pathway of their KEGG reaction, so a group may be only a fragment of its pathway. Arrows are two-way because the pipeline did not curate directions.

1. Donor:hydrogen-peroxide oxidoreductase (MNXR15520_i), EC 1.11.1.21, 1.11.1.7
   4-hydroxycinnamyl alcohol <=> p-hydroxyphenyl lignin  (intracellular)
   Genes: PSTAB_1540

2. Donor:hydrogen-peroxide oxidoreductase (MNXR15083_i), EC 1.11.1.21, 1.11.1.7
   coniferol <=> guaiacyl lignin  (intracellular)
   Genes: PSTAB_1540

3. Donor:hydrogen-peroxide oxidoreductase (MNXR35951_i), EC 1.11.1.21, 1.11.1.7
   sinapyl alcohol <=> syringal lignin  (intracellular)
   Genes: PSTAB_1540

4. beta-D-Glucosyl-2-coumarinate glucohydrolase (MNXR942_i), EC 3.2.1.21
   H2O + cis-beta-D-glucosyl-2-hydroxycinnamate <=> cis-2-coumarate + D-glucopyranose  (intracellular)
   Genes: PSTAB_2711

Genes: PSTAB_1540, PSTAB_2711